A KEGG organism pathway
Organism: Rhodovulum sp. HP10 (Prokaryotes > Bacteria > Alphaproteobacteria > Rhodovulum)
Derived from the reference map by orthology, which does not show that the pathway is active here.

Genes
  cysE (ACK8CO_17065): (GenBank) serine O-acetyltransferase [K00640; EC 2.3.1.30]

Name of this pathway: Exopolysaccharide biosynthesis - Rhodovulum sp. HP10
KEGG pathway rhov00543
Class: Metabolism > Glycan biosynthesis and metabolism
